One subsystem of PlantCoreMetabolism v1.3.0 (lisa-schoenherr/BHAC_C3_C4_model), a genome-scale metabolic model of an organism or community that the file does not name: 4 reactions.

reaction | equation | compartment | EC | gene rule | PMID
SAICARSYN-RXN:Phosphoribosylaminoimidazole-succinocarboxamide synthetase | L-ASPARTATE + PHOSPHORIBOSYL-CARBOXY-AMINOIMIDAZOLE + ATP → 1.02 H+ + Pi + P-RIBOSYL-4-SUCCCARB-AMINOIMIDAZOLE + ADP | plastid | 6.3.2.6 | - | -
AICARSYN-RXN:Adenylosuccinate lyase | P-RIBOSYL-4-SUCCCARB-AMINOIMIDAZOLE → Fumarate + AICAR | plastid | 4.3.2.2 | - | -
AICARTRANSFORM-RXN:Phosphoribosylaminoimidazolecarboxamide formyltransferase | AICAR + 10-FORMYL-THF → Tetrahydrofolate + PHOSPHORIBOSYL-FORMAMIDO-CARBOXAMIDE | plastid | 2.1.2.3 | - | -
IMPCYCLOHYDROLASE-RXN:NIL | PHOSPHORIBOSYL-FORMAMIDO-CARBOXAMIDE → H2O + IMP | plastid | 3.5.4.10 | - | -

Subsystem: inosine-5'-phosphatebiosynthesisII, inosine-5'-phosphatebiosynthesisI